Urea cycle in Acinetobacter junii CIP 107470
Subsystem of AGORA2 Acinetobacter junii CIP 107470, a genome-scale metabolic model of Acinetobacter junii CIP 107470, version 2.01. It holds 9 reactions and 13 genes.

1. N-acetylglutamate synthase, EC 2.3.1.1
   Acetyl-CoA + L-glutamate => N-acetyl-L-glutamate(2-) + CoA + H+  (cytosol)
   Genes: 1217666.3.2789_19_1.peg or 1217666.3.2789_19_1.peg or 1217666.3.432_1.peg

2. Acetylornithine deacetylase, reversible, EC 3.5.1.14, 3.5.1.16
   N(2)-acetyl-L-ornithine + H2O <=> Acetate + Ornithine  (cytosol)
   Genes: 1217666.3.1199_14.peg or 1217666.3.1350_8.peg or 1217666.3.1606_8.peg or 1217666.3.2572_10.peg

3. Glycine Amidinotransferase, Cytosolic, EC 2.1.4.1
   L-arginine + Glycine <=> guanidinoacetic acid + Ornithine  (cytosol)
   Genes: WP_004912061.1 or F953_RS08955

4. ornithine carbamoyltransferase, EC 2.1.3.3
   Carbamoyl phosphate + Ornithine <=> L-citrulline + H+ + phosphate  (cytosol)
   Genes: 1217666.3.3174_21.peg

5. Ornithine Decarboxylase, EC 4.1.1.17
   H+ + Ornithine => CO2 + Putrescine  (cytosol)
   Genes: WP_004913684.1 or F953_RS12305

6. Spermidine Synthase, EC 2.5.1.16
   S-Adenosylmethioninamine + Putrescine => 5-Methylthioadenosine + H+ + Spermidine  (cytosol)

7. N-acetyl-g-glutamyl-phosphate reductase, EC 1.2.1.38
   2-acetamido-5-oxopentanoate + NADP+ + phosphate <=> N-acetyl-L-gamma-glutamyl phosphate(3-) + H+ + NADPH  (cytosol)
   Genes: 1217666.3.2613_5.peg

8. L-Glutamate 5-Semialdehyde Dehydratase (Spontaneous)
   L-Glutamate 5-semialdehyde => 1-Pyrroline-5-carboxylate + H2O + H+  (cytosol)

9. L-Glutamine:Pyruvate Aminotransferase, EC 2.6.1.15
   L-glutamine + Pyruvate => 2-oxoglutaramate + L-alanine  (cytosol)
   Genes: WP_004909820.1